Generic genome-scale metabolic model of Homo sapiens (QuantitativeBiology/ai-hackathon-humangem): Glycerolipid metabolism
Organism: Homo sapiens
76 reactions and 64 genes.

reaction | equation | compartment | EC | gene rule | PMID
glycerol:NADP+ oxidoreductase | glyceraldehyde + H+ + NADPH <-> glycerol + NADP+ | cytosol | 1.1.1.1, 1.1.1.2, 1.1.1.21, 1.1.1.72 | AKR1B1 or AKR1A1 or ADH6 or ADH1A or ADH1B or ADH5 or AKR1B10 or ADH4 or ADH1C | 11716357, 6753936, 6815419, 8916913, 9693960
D-Glyceraldehyde:NAD+ oxidoreductase | glyceraldehyde + H2O + NAD+ -> glycerate + 2 H+ + NADH | cytosol | 1.2.1.3 | ALDH3A2 or ALDH2 or ALDH1B1 or ALDH9A1 or ALDH7A1 | 12705826, 170276, 6189823, 6285247, 8155713
glycerol:NADP+ oxidoreductase | glycerol + NADP+ -> glyceraldehyde + H+ + NADPH | mitochondria | 1.1.1.1, 1.1.1.2, 1.1.1.21, 1.1.1.72 | AKR1B1 or AKR1A1 or ADH6 or ADH1A or ADH5 or AKR1B10 or ADH4 or ADH1C | 11716357, 6753936, 6815419, 8916913, 9693960
D-Glyceraldehyde:NAD+ oxidoreductase | glyceraldehyde + H2O + NAD+ -> glycerate + 2 H+ + NADH | mitochondria | 1.2.1.3 | ALDH3A2 or ALDH2 or ALDH1B1 or ALDH9A1 or ALDH7A1 | 12705826, 170276, 6189823, 6285247, 8155713
phosphatidylcholine 2-acylhydrolase | H2O + PC-LD pool -> 2-lysolecithin pool + H+ + fatty acid pool | endoplasmic reticulum | 3.1.1.4 | PLA2G10 or PLA2G3 or PLA2G4C or PLA2G4A or PLA2G2D or PLA2G12A or PLA2G5 or PLA2G2F or PLA2G4D or PLB1 or PLA2G4F or PLA2G1B or PLAAT3 or PLA2G6 or PLA2G4E or PLA2G2A or PLA2G2E or PLA2G4B | 11275266, 14744027, 7356635
glycerol-3-phosphate 1-O-acyltransferase (lauroyl-CoA) | lauroyl-CoA + sn-glycerol-3-phosphate -> 1-acylglycerol-3P-laur + CoA | cytosol | 2.3.1.15 | GPAM or GPAT3 or GPAT4 or GPAT2 | 12573444, 17170135, 17389595
glycerol-3-phosphate 1-O-acyltransferase (sn-glycerol-3-phosphate) | sn-glycerol-3-phosphate + tridecanoyl-CoA -> 1-acylglycerol-3P-tridec + CoA | cytosol | 2.3.1.15 | GPAM or GPAT3 or GPAT4 or GPAT2 | 12573444, 17170135, 17389595
glycerol-3-phosphate 1-O-acyltransferase (myristoyl-CoA) | myristoyl-CoA + sn-glycerol-3-phosphate -> 1-acylglycerol-3P-myrist + CoA | cytosol | 2.3.1.15 | GPAM or GPAT3 or GPAT4 or GPAT2 | 12573444, 17170135, 17389595
glycerol-3-phosphate 1-O-acyltransferase ((9E)-tetradecenoyl-CoA) | (9E)-tetradecenoyl-CoA + sn-glycerol-3-phosphate -> 1-acylglycerol-3P-9-tetrade + CoA | cytosol | 2.3.1.15 | GPAM or GPAT3 or GPAT4 or GPAT2 | 12573444, 17170135, 17389595
glycerol-3-phosphate 1-O-acyltransferase ((7Z)-tetradecenoyl-CoA) | (7Z)-tetradecenoyl-CoA + sn-glycerol-3-phosphate -> 1-acylglycerol-3P-7-tetrade + CoA | cytosol | 2.3.1.15 | GPAM or GPAT3 or GPAT4 or GPAT2 | 12573444, 17170135, 17389595
glycerol-3-phosphate 1-O-acyltransferase (5-tetradecenoyl-CoA) | 5-tetradecenoyl-CoA + sn-glycerol-3-phosphate -> 1-acylglycerol-3P-5-tetrade + CoA | cytosol | 2.3.1.15 | GPAM or GPAT3 or GPAT4 or GPAT2 | 12573444, 17170135, 17389595
glycerol-3-phosphate 1-O-acyltransferase (pentadecanoyl-CoA) | pentadecanoyl-CoA + sn-glycerol-3-phosphate -> 1-acylglycerol-3P-pentade + CoA | cytosol | 2.3.1.15 | GPAM or GPAT3 or GPAT4 or GPAT2 | 12573444, 17170135, 17389595
glycerol-3-phosphate 1-O-acyltransferase (palmitoyl-CoA) | palmitoyl-CoA + sn-glycerol-3-phosphate -> 1-acylglycerol-3P-palm + CoA | cytosol | 2.3.1.15 | GPAM or GPAT3 or GPAT4 or GPAT2 | 12573444, 17170135, 17389595
glycerol-3-phosphate 1-O-acyltransferase (palmitoleoyl-CoA) | palmitoleoyl-CoA + sn-glycerol-3-phosphate -> 1-acylglycerol-3P-palmn + CoA | cytosol | 2.3.1.15 | GPAM or GPAT3 or GPAT4 or GPAT2 | 12573444, 17170135, 17389595
glycerol-3-phosphate 1-O-acyltransferase (7-hexadecenoyl-CoA) | 7-hexadecenoyl-CoA + sn-glycerol-3-phosphate -> 1-acylglycerol-3P-7-hexade + CoA | cytosol | 2.3.1.15 | GPAM or GPAT3 or GPAT4 or GPAT2 | 12573444, 17170135, 17389595
glycerol-3-phosphate 1-O-acyltransferase (heptadecanoyl-CoA) | heptadecanoyl-CoA + sn-glycerol-3-phosphate -> 1-acylglycerol-3P-heptade + CoA | cytosol | 2.3.1.15 | GPAM or GPAT3 or GPAT4 or GPAT2 | 12573444, 17170135, 17389595
glycerol-3-phosphate 1-O-acyltransferase ((10Z)-heptadecenoyl-CoA) | (10Z)-heptadecenoyl-CoA + sn-glycerol-3-phosphate -> 1-acylglycerol-3P-10-heptade + CoA | cytosol | 2.3.1.15 | GPAM or GPAT3 or GPAT4 or GPAT2 | 12573444, 17170135, 17389595
glycerol-3-phosphate 1-O-acyltransferase (9-heptadecenoyl-CoA) | 9-heptadecenoyl-CoA + sn-glycerol-3-phosphate -> 1-acylglycerol-3P-9-heptade + CoA | cytosol | 2.3.1.15 | GPAM or GPAT3 or GPAT4 or GPAT2 | 12573444, 17170135, 17389595
glycerol-3-phosphate 1-O-acyltransferase (sn-glycerol-3-phosphate) | sn-glycerol-3-phosphate + stearoyl-CoA -> 1-acylglycerol-3P-stea + CoA | cytosol | 2.3.1.15 | GPAM or GPAT3 or GPAT4 or GPAT2 | 12573444, 17170135, 17389595
glycerol-3-phosphate 1-O-acyltransferase ((13Z)-octadecenoyl-CoA) | (13Z)-octadecenoyl-CoA + sn-glycerol-3-phosphate -> 1-acylglycerol-3P-13-octade + CoA | cytosol | 2.3.1.15 | GPAM or GPAT3 or GPAT4 or GPAT2 | 12573444, 17170135, 17389595
glycerol-3-phosphate 1-O-acyltransferase (cis-vaccenoyl-CoA) | cis-vaccenoyl-CoA + sn-glycerol-3-phosphate -> 1-acylglycerol-3P-cis-vac + CoA | cytosol | 2.3.1.15 | GPAM or GPAT3 or GPAT4 or GPAT2 | 12573444, 17170135, 17389595
glycerol-3-phosphate 1-O-acyltransferase (oleoyl-CoA) | oleoyl-CoA + sn-glycerol-3-phosphate -> 1-acylglycerol-3P-ol + CoA | cytosol | 2.3.1.15 | GPAM or GPAT3 or GPAT4 or GPAT2 | 12573444, 17170135, 17389595
glycerol-3-phosphate 1-O-acyltransferase ((9E)-octadecenoyl-CoA) | (9E)-octadecenoyl-CoA + sn-glycerol-3-phosphate -> 1-acylglycerol-3P-9-octade + CoA | cytosol | 2.3.1.15 | GPAM or GPAT3 or GPAT4 or GPAT2 | 12573444, 17170135, 17389595
glycerol-3-phosphate 1-O-acyltransferase ((7Z)-octadecenoyl-CoA) | (7Z)-octadecenoyl-CoA + sn-glycerol-3-phosphate -> 1-acylglycerol-3P-7-octade + CoA | cytosol | 2.3.1.15 | GPAM or GPAT3 or GPAT4 or GPAT2 | 12573444, 17170135, 17389595
glycerol-3-phosphate 1-O-acyltransferase ((6Z,9Z)-octadecadienoyl-CoA) | (6Z,9Z)-octadecadienoyl-CoA + sn-glycerol-3-phosphate -> 1-acylglycerol-3P-6,9-octa + CoA | cytosol | 2.3.1.15 | GPAM or GPAT3 or GPAT4 or GPAT2 | 12573444, 17170135, 17389595
glycerol-3-phosphate 1-O-acyltransferase (nonadecanoyl-CoA) | nonadecanoyl-CoA + sn-glycerol-3-phosphate -> 1-acylglycerol-3P-nanode + CoA | cytosol | 2.3.1.15 | GPAM or GPAT3 or GPAT4 or GPAT2 | -
glycerol-3-phosphate 1-O-acyltransferase (eicosanoyl-CoA) | eicosanoyl-CoA + sn-glycerol-3-phosphate -> 1-acylglycerol-3P-eico + CoA | cytosol | 2.3.1.15 | GPAM or GPAT3 or GPAT4 or GPAT2 | 12573444, 17170135, 17389595
glycerol-3-phosphate 1-O-acyltransferase ((13Z)-eicosenoyl-CoA) | (13Z)-eicosenoyl-CoA + sn-glycerol-3-phosphate -> 1-acylglycerol-3P-13-eicose + CoA | cytosol | 2.3.1.15 | GPAM or GPAT3 or GPAT4 or GPAT2 | 12573444, 17170135, 17389595
glycerol-3-phosphate 1-O-acyltransferase ((11Z)-eicosenoyl-CoA) | (11Z)-eicosenoyl-CoA + sn-glycerol-3-phosphate -> 1-acylglycerol-3P-11-eico + CoA | cytosol | 2.3.1.15 | GPAM or GPAT3 or GPAT4 or GPAT2 | 12573444, 17170135, 17389595
glycerol-3-phosphate 1-O-acyltransferase (9-eicosenoyl-CoA) | 9-eicosenoyl-CoA + sn-glycerol-3-phosphate -> 1-acylglycerol-3P-9-eicose + CoA | cytosol | 2.3.1.15 | GPAM or GPAT3 or GPAT4 or GPAT2 | 12573444, 17170135, 17389595
glycerol-3-phosphate 1-O-acyltransferase ((8Z,11Z)-eicosadienoyl-CoA) | (8Z,11Z)-eicosadienoyl-CoA + sn-glycerol-3-phosphate -> 1-acylglycerol-3P-8,11-eico + CoA | cytosol | 2.3.1.15 | GPAM or GPAT3 or GPAT4 or GPAT2 | 12573444, 17170135, 17389595
glycerol-3-phosphate 1-O-acyltransferase ((5Z,8Z,11Z)-eicosatrienoyl-CoA) | (5Z,8Z,11Z)-eicosatrienoyl-CoA + sn-glycerol-3-phosphate -> 1-acylglycerol-3P-5,8,11-eico + CoA | cytosol | 2.3.1.15 | GPAM or GPAT3 or GPAT4 or GPAT2 | 12573444, 17170135, 17389595
glycerol-3-phosphate 1-O-acyltransferase (heneicosanoyl-CoA) | heneicosanoyl-CoA + sn-glycerol-3-phosphate -> 1-acylglycerol-3P-heneico + CoA | cytosol | 2.3.1.15 | GPAM or GPAT3 or GPAT4 or GPAT2 | -
glycerol-3-phosphate 1-O-acyltransferase (docosanoyl-CoA) | docosanoyl-CoA + sn-glycerol-3-phosphate -> 1-acylglycerol-3P-docosa + CoA | cytosol | 2.3.1.15 | GPAM or GPAT3 or GPAT4 or GPAT2 | 12573444, 17170135, 17389595
glycerol-3-phosphate 1-O-acyltransferase ((13Z)-docosenoyl-CoA) | (13Z)-docosenoyl-CoA + sn-glycerol-3-phosphate -> 1-acylglycerol-3P-13-docose + CoA | cytosol | 2.3.1.15 | GPAM or GPAT3 or GPAT4 or GPAT2 | 12573444, 17170135, 17389595
glycerol-3-phosphate 1-O-acyltransferase ((11Z)-docosenoyl-CoA) | (11Z)-docosenoyl-CoA + sn-glycerol-3-phosphate -> 1-acylglycerol-3P-11-docose + CoA | cytosol | 2.3.1.15 | GPAM or GPAT3 or GPAT4 or GPAT2 | 12573444, 17170135, 17389595
glycerol-3-phosphate 1-O-acyltransferase (sn-glycerol-3-phosphate) | sn-glycerol-3-phosphate + tricosanoyl-CoA -> 1-acylglycerol-3P-trico + CoA | cytosol | 2.3.1.15 | GPAM or GPAT3 or GPAT4 or GPAT2 | 12573444, 17170135, 17389595
glycerol-3-phosphate 1-O-acyltransferase (sn-glycerol-3-phosphate) | sn-glycerol-3-phosphate + tetracosanoyl-CoA -> 1-acylglycerol-3P-tetraco + CoA | cytosol | 2.3.1.15 | GPAM or GPAT3 or GPAT4 or GPAT2 | 12573444, 17170135, 17389595
glycerol-3-phosphate 1-O-acyltransferase ((15Z)-tetracosenoyl-CoA) | (15Z)-tetracosenoyl-CoA + sn-glycerol-3-phosphate -> 1-acylglycerol-3P-15-tetra + CoA | cytosol | 2.3.1.15 | GPAM or GPAT3 or GPAT4 or GPAT2 | 12573444, 17170135, 17389595
glycerol-3-phosphate 1-O-acyltransferase (hexacosanoyl-CoA) | hexacosanoyl-CoA + sn-glycerol-3-phosphate -> 1-acylglycerol-3P-hexacosa + CoA | cytosol | 2.3.1.15 | GPAM or GPAT3 or GPAT4 or GPAT2 | 12573444, 17170135, 17389595
glycerol-3-phosphate 1-O-acyltransferase (hexacosenoyl-CoA) | hexacosenoyl-CoA + sn-glycerol-3-phosphate -> 1-acylglycerol-3P-hexecose + CoA | cytosol | 2.3.1.15 | GPAM or GPAT3 or GPAT4 or GPAT2 | 12573444, 17170135, 17389595
glycerol-3-phosphate 1-O-acyltransferase (linolenoyl-CoA) | linolenoyl-CoA + sn-glycerol-3-phosphate -> 1-acylglycerol-3P-linolen + CoA | cytosol | 2.3.1.15 | GPAM or GPAT3 or GPAT4 or GPAT2 | 12573444, 17170135, 17389595
glycerol-3-phosphate acyltransferase | (6Z,9Z,12Z,15Z)-octadecatetraenoyl-CoA + sn-glycerol-3-phosphate -> 1-acylglycerol-3P-6,9,12,15-octa + CoA | cytosol | 2.3.1.15 | GPAM or GPAT3 or GPAT4 or GPAT2 | 12573444, 17170135, 17389595
glycerol-3-phosphate 1-O-acyltransferase ((8Z,11Z,14Z,17Z)-eicosatetraenoyl-CoA) | (8Z,11Z,14Z,17Z)-eicosatetraenoyl-CoA + sn-glycerol-3-phosphate -> 1-acylglycerol-3P-8,11,14,17-eico + CoA | cytosol | 2.3.1.15 | GPAM or GPAT3 or GPAT4 or GPAT2 | 12573444, 17170135, 17389595
glycerol-3-phosphate acyltransferase | (5Z,8Z,11Z,14Z,17Z)-eicosapentaenoyl-CoA + sn-glycerol-3-phosphate -> 1-acylglycerol-3P-5,8,11,14,17-eico + CoA | cytosol | 2.3.1.15 | GPAM or GPAT3 or GPAT4 or GPAT2 | 12573444, 17170135, 17389595
glycerol-3-phosphate acyltransferase | (7Z,10Z,13Z,16Z,19Z)-docosapentaenoyl-CoA + sn-glycerol-3-phosphate -> 1-acylglycerol-3P-7,10,13,16,19-docosa + CoA | cytosol | 2.3.1.15 | GPAM or GPAT3 or GPAT4 or GPAT2 | 12573444, 17170135, 17389595
glycerol-3-phosphate acyltransferase ((9Z,12Z,15Z,18Z,21Z)...) | (9Z,12Z,15Z,18Z,21Z)-tetracosapentaenoyl-CoA + sn-glycerol-3-phosphate -> 1-acylglycerol-3P-9,12,15,18,21-tetra + CoA | cytosol | 2.3.1.15 | GPAM or GPAT3 or GPAT4 or GPAT2 | 12573444, 17170135, 17389595
glycerol-3-phosphate acyltransferase | (6Z,9Z,12Z,15Z,18Z,21Z)-tetracosahexaenoyl-CoA + sn-glycerol-3-phosphate -> 1-acylglycerol-3P-6,9,12,15,18,21-tetra + CoA | cytosol | 2.3.1.15 | GPAM or GPAT3 or GPAT4 or GPAT2 | 12573444, 17170135, 17389595
glycerol-3-phosphate acyltransferase | (4Z,7Z,10Z,13Z,16Z,19Z)-docosahexaenoyl-CoA + sn-glycerol-3-phosphate -> 1-acylglycerol-3P-4,7,10,13,16,19-doco + CoA | cytosol | 2.3.1.15 | GPAM or GPAT3 or GPAT4 or GPAT2 | 12573444, 17170135, 17389595
glycerol-3-phosphate 1-O-acyltransferase ((11Z,14Z,17Z)-eicosatrienoyl-CoA) | (11Z,14Z,17Z)-eicosatrienoyl-CoA + sn-glycerol-3-phosphate -> 1-acylglycerol-3P-11,14,17-eico + CoA | cytosol | 2.3.1.15 | GPAM or GPAT3 or GPAT4 or GPAT2 | 12573444, 17170135, 17389595
glycerol-3-phosphate 1-O-acyltransferase (13,16,19-docosatrienoyl-CoA) | 13,16,19-docosatrienoyl-CoA + sn-glycerol-3-phosphate -> 1-acylglycerol-3P-13,16,19-doco + CoA | cytosol | 2.3.1.15 | GPAM or GPAT3 or GPAT4 or GPAT2 | 12573444, 17170135, 17389595
glycerol-3-phosphate 1-O-acyltransferase (10,13,16,19-docosatetraenoyl-CoA) | 10,13,16,19-docosatetraenoyl-CoA + sn-glycerol-3-phosphate -> 1-acylglycerol-3P-10,13,16,19-doco + CoA | cytosol | 2.3.1.15 | GPAM or GPAT3 or GPAT4 or GPAT2 | 12573444, 17170135, 17389595
glycerol-3-phosphate 1-O-acyltransferase (12,15,18,21-tetracosatetraenoyl-CoA) | 12,15,18,21-tetracosatetraenoyl-CoA + sn-glycerol-3-phosphate -> 1-acylglycerol-3P-12,15,18,21-tetra + CoA | cytosol | 2.3.1.15 | GPAM or GPAT3 or GPAT4 or GPAT2 | 12573444, 17170135, 17389595
glycerol-3-phosphate 1-O-acyltransferase (linoleoyl-CoA) | linoleoyl-CoA + sn-glycerol-3-phosphate -> 1-acylglycerol-3P-lin + CoA | cytosol | 2.3.1.15 | GPAM or GPAT3 or GPAT4 or GPAT2 | 12573444, 17170135, 17389595
glycerol-3-phosphate 1-O-acyltransferase (gamma-linolenoyl-CoA) | gamma-linolenoyl-CoA + sn-glycerol-3-phosphate -> 1-acylglycerol-3P-gamma-lin + CoA | cytosol | 2.3.1.15 | GPAM or GPAT3 or GPAT4 or GPAT2 | 12573444, 17170135, 17389595
glycerol-3-phosphate 1-O-acyltransferase (dihomo-gamma-linolenoyl-CoA) | dihomo-gamma-linolenoyl-CoA + sn-glycerol-3-phosphate -> 1-acylglycerol-3P-dihomo-gamma + CoA | cytosol | 2.3.1.15 | GPAM or GPAT3 or GPAT4 or GPAT2 | 12573444, 17170135, 17389595
glycerol-3-phosphate 1-O-acyltransferase (arachidonyl-CoA) | arachidonoyl-CoA + sn-glycerol-3-phosphate -> 1-acylglycerol-3P-arach + CoA | cytosol | 2.3.1.15 | GPAM or GPAT3 or GPAT4 or GPAT2 | 12573444, 17170135, 17389595
glycerol-3-phosphate 1-O-acyltransferase ((7Z,10Z,13Z,16Z)-docosatetraenoyl-CoA) | (7Z,10Z,13Z,16Z)-docosatetraenoyl-CoA + sn-glycerol-3-phosphate -> 1-acylglycerol-3P-7,10,13,16-docosa + CoA | cytosol | 2.3.1.15 | GPAM or GPAT3 or GPAT4 or GPAT2 | 12573444, 17170135, 17389595
glycerol-3-phosphate acyltransferase | (9Z,12Z,15Z,18Z)-tetracosatetraenoyl-CoA + sn-glycerol-3-phosphate -> 1-acylglycerol-3P-9,12,15,18-tetraco + CoA | cytosol | 2.3.1.15 | GPAM or GPAT3 or GPAT4 or GPAT2 | 12573444, 17170135, 17389595
glycerol-3-phosphate acyltransferase | (6Z,9Z,12Z,15Z,18Z)-tetracosapentaenoyl-CoA + sn-glycerol-3-phosphate -> 1-acylglycerol-3P-6,9,12,15,18-tetraco + CoA | cytosol | 2.3.1.15 | GPAM or GPAT3 or GPAT4 or GPAT2 | 12573444, 17170135, 17389595
glycerol-3-phosphate acyltransferase | (4Z,7Z,10Z,13Z,16Z)-docosapentaenoyl-CoA + sn-glycerol-3-phosphate -> 1-acylglycerol-3P-4,7,10,13,16-docosa + CoA | cytosol | 2.3.1.15 | GPAM or GPAT3 or GPAT4 or GPAT2 | 12573444, 17170135, 17389595
glycerol-3-phosphate 1-O-acyltransferase ((11Z,14Z)-eicosadienoyl-CoA) | (11Z,14Z)-eicosadienoyl-CoA + sn-glycerol-3-phosphate -> 1-acylglycerol-3P-11,14-eicosa + CoA | cytosol | 2.3.1.15 | GPAM or GPAT3 or GPAT4 or GPAT2 | 12573444, 17170135, 17389595
glycerol-3-phosphate 1-O-acyltransferase ((13Z,16Z)-docosadienoyl-CoA) | (13Z,16Z)-docosadienoyl-CoA + sn-glycerol-3-phosphate -> 1-acylglycerol-3P-13,16-docosa + CoA | cytosol | 2.3.1.15 | GPAM or GPAT3 or GPAT4 or GPAT2 | 12573444, 17170135, 17389595
glycerol-3-phosphate 1-O-acyltransferase (10,13,16-docosatrienoyl-CoA) | 10,13,16-docosatrienoyl-CoA + sn-glycerol-3-phosphate -> 1-acylglycerol-3P-10,13,16-docosa + CoA | cytosol | 2.3.1.15 | GPAM or GPAT3 or GPAT4 or GPAT2 | 12573444, 17170135, 17389595
ATP:acylglycerol 3-phosphotransferase | 1-acylglycerol-LD-TG1 pool + ATP -> ADP + H+ + 1-acylglycerol-3P pool | cytosol | 2.7.1.94 | AGK | -
acyl-CoA:1-acyl-sn-glycerol-3-phosphate 2-O-acyltransferase | 1-acylglycerol-3P pool + acyl-CoA pool -> CoA + phosphatidate-LD-TAG pool | cytosol | 2.3.1.51 | ABHD5 or AGPAT4 or MBOAT2 or AGPAT5 or AGPAT3 or AGPAT2 or MBOAT1 or LCLAT1 or AGPAT1 | 16620771
1,2-diacyl-sn-glycerol 3-phosphate phosphohydrolase | H2O + phosphatidate-LD-TAG pool -> 1,2-diacylglycerol-LD-TAG pool + Pi | cytosol | 3.1.3.4 | PLPP1 or LPIN2 or PLPPR2 or PLPPR4 or PLPPR3 or LPIN3 or LPIN1 or PLPP2 or PLPP5 or PLPP3 or PLPP4 | 15258914, 8403799
ATP:acylglycerol 3-phosphotransferase | 1-acylglycerol-LD-PC pool + ATP -> ADP + H+ + 1-acylglycerol-3P pool | cytosol | 2.7.1.94 | AGK | -
ATP:acylglycerol 3-phosphotransferase | 1-acylglycerol-LD-PE pool + ATP -> ADP + H+ + 1-acylglycerol-3P pool | cytosol | 2.7.1.94 | AGK | -
ATP:acylglycerol 3-phosphotransferase | 1-acylglycerol-LD-PS pool + ATP -> ADP + H+ + 1-acylglycerol-3P pool | cytosol | 2.7.1.94 | AGK | -
ATP:acylglycerol 3-phosphotransferase | 1-acylglycerol-LD-PI pool + ATP -> ADP + H+ + 1-acylglycerol-3P pool | cytosol | 2.7.1.94 | AGK | -
ATP:acylglycerol 3-phosphotransferase | 1-acylglycerol-LD-SM pool + ATP -> ADP + H+ + 1-acylglycerol-3P pool | cytosol | 2.7.1.94 | AGK | -
ethanolamine-phosphate phosphate-lyase (deaminating | ethanolamine-phosphate + H2O -> acetaldehyde + H+ + NH3 + Pi | cytosol | 4.2.3.2 | ETNPPL | 5498429
Glycerone phosphate phosphohydrolase | DHAP + H2O <-> glycerone + Pi | extracellular | 3.1.3.1 | ALPL or ALPP or ALPG or ALPI | 1730777, 3042787
phosphatidylcholine 2-acylhydrolase | H2O + PC-LD pool -> 2-lysolecithin pool + H+ + fatty acid pool | lysosome | 3.1.1.4 | PLA2G10 or PLA2G3 or PLA2G4C or PLA2G4A or PLA2G2D or PLA2G12A or PLA2G5 or PLA2G2F or PLA2G4D or PLB1 or PLA2G4F or PLA2G1B or PLAAT3 or PLA2G6 or PLA2G4E or PLA2G2A or PLA2G2E or PLA2G4B | 11275266, 14744027, 7356635
CDPethanolamine:1-alkyl-2-acylglycerol ethanolaminephosphotransferase | 1-alkyl-2-acylglycerol + CDP-ethanolamine -> 1-alkyl-2-acylglycerophosphoethanolamine + CMP + H+ | cytosol | 2.7.8.1 | CEPT1 or SELENOI | -

Genes: AKR1B1, AKR1A1, ADH6, ADH1A, ADH1B, ADH5, AKR1B10, ADH4, ADH1C, ALDH3A2, ALDH2, ALDH1B1, ALDH9A1, ALDH7A1, PLA2G10, PLA2G3, PLA2G4C, PLA2G4A, PLA2G2D, PLA2G12A, PLA2G5, PLA2G2F, PLA2G4D, PLB1, PLA2G4F, PLA2G1B, PLAAT3, PLA2G6, PLA2G4E, PLA2G2A, PLA2G2E, PLA2G4B, GPAM, GPAT3, GPAT4, GPAT2, ABHD5, AGPAT4, MBOAT2, AGPAT5, AGPAT3, AGPAT2, MBOAT1, LCLAT1, AGPAT1, PLPP1, LPIN2, PLPPR2, PLPPR4, PLPPR3, LPIN3, LPIN1, PLPP2, PLPP5, PLPP3, PLPP4, AGK, ETNPPL, ALPL, ALPP, ALPG, ALPI, CEPT1, SELENOI